De Novo Triacylglycerol Biosynthesis TG(a-25:0/19:0/i-24:0) (PW164811)

Organism: Bos taurus
Category: Metabolic
Propagated by homology from PW039899

Description:
A triglyceride (TG, triacylglycerol, TAG, or triacylglyceride) is an ester derived from glycerol and three fatty acids. Triglycerides are the main constituents of body fat in humans and other animals, as well as vegetable fat. They are also present in the blood to enable the bidirectional transference of adipose fat and blood glucose from the liver, and are a major component of human skin oils. (Wikipedia) De novo biosynthesis of triglycerides is also known as the phosphatidic acid pathway, and it is mainly associated with the liver and adipose tissue. All membrane-localized enzymes are coloured dark green in the image. First, dihydroxyacetone phosphate (or glycerone phosphate) from glycolysis is used by the cytosolic enzyme glycerol-3-phosphate dehydrogenase [NAD(+)] to synthesize sn-glycerol 3-phosphate. Second, the mitochondrial outer membrane enzyme glycerol-3-phosphate acyltransferase esterifies an acyl-group to the sn-1 position of sn-glycerol 3-phosphate to form 1-acyl-sn-glycerol 3-phosphate (lysophosphatidic acid or LPA). The next three steps are localized to the endoplasmic reticulum membrane. The enzyme 1-acyl-sn-glycerol-3-phosphate acyltransferase converts LPA into phosphatidic acid (1,2-diacyl-sn-glycerol 3-phosphate) by esterifying an acyl-group to the sn-2 position of the glycerol backbone. Next, magnesium-dependent phosphatidate phosphatase catalyzes the conversion of phosphatidic acid into diacylglycerol. Last, the enzyme diacylglycerol O-acyltransferase synthesizes triacylglycerol from diacylglycerol and a fatty acyl-CoA.

Reactions among these elements:
1. Dihydroxyacetone phosphate + NADH => Glycerol 3-phosphate + NAD; enzyme: Glycerol-3-phosphate dehydrogenase [NAD(+)], cytoplasmic (GPD1)
2. Anteisopentacosanoyl-CoA + Glycerol 3-phosphate => Coenzyme A + LysoPA(a-25:0/0:0); enzyme: Glycerol-3-phosphate acyltransferase (GNPAT)
3. LysoPA(a-25:0/0:0) + Nonadecanoyl-CoA => Coenzyme A + PA(a-25:0/19:0); enzyme: 1-Acyl-sn-glycerol-3-phosphate acyltransferase
4. PA(a-25:0/19:0) + Water => DG(a-25:0/19:0/0:0) + Phosphate; enzyme: Phosphatidate phosphatase
5. DG(a-25:0/19:0/0:0) + Isotetracosanoyl-CoA => TG(a-25:0/19:0/i-24:0) + Coenzyme A; enzyme: Diacylglycerol O-acyltransferase

Proteins:
Glycerol-3-phosphate dehydrogenase [NAD(+)], cytoplasmic (GPD1, Q5EA88)

Metabolites:
Anteisopentacosanoyl-CoA; Coenzyme A; DG(a-25:0/19:0/0:0); Dihydroxyacetone phosphate; Glycerol 3-phosphate; Hydrogen Ion; Isotetracosanoyl-CoA; LysoPA(a-25:0/0:0); NAD; NADH; Nonadecanoyl-CoA; PA(a-25:0/19:0); Phosphate; TG(a-25:0/19:0/i-24:0); Water